Organism: Homo sapiens
Category: Metabolic

## Description
A triglyceride (TG, triacylglycerol, TAG, or triacylglyceride) is an ester derived from glycerol and three fatty acids. Triglycerides are the main constituents of body fat in humans and other animals, as well as vegetable fat. They are also present in the blood to enable the bidirectional transference of adipose fat and blood glucose from the liver, and are a major component of human skin oils. (Wikipedia) De novo biosynthesis of triglycerides is also known as the phosphatidic acid pathway, and it is mainly associated with the liver and adipose tissue. All membrane-localized enzymes are coloured dark green in the image. First, dihydroxyacetone phosphate (or glycerone phosphate) from glycolysis is used by the cytosolic enzyme glycerol-3-phosphate dehydrogenase [NAD(+)] to synthesize sn-glycerol 3-phosphate. Second, the mitochondrial outer membrane enzyme glycerol-3-phosphate acyltransferase esterifies an acyl-group to the sn-1 position of sn-glycerol 3-phosphate to form 1-acyl-sn-glycerol 3-phosphate (lysophosphatidic acid or LPA). The next three steps are localized to the endoplasmic reticulum membrane. The enzyme 1-acyl-sn-glycerol-3-phosphate acyltransferase converts LPA into phosphatidic acid (1,2-diacyl-sn-glycerol 3-phosphate) by esterifying an acyl-group to the sn-2 position of the glycerol backbone. Next, magnesium-dependent phosphatidate phosphatase catalyzes the conversion of phosphatidic acid into diacylglycerol. Last, the enzyme diacylglycerol O-acyltransferase synthesizes triacylglycerol from diacylglycerol and a fatty acyl-CoA.

## Proteins
Glycerol-3-phosphate acyltransferase 1, mitochondrial (GPAM, Q9HCL2); Glycerol-3-phosphate dehydrogenase [NAD(+)], cytoplasmic (GPD1, P21695); 1-acyl-sn-glycerol-3-phosphate acyltransferase alpha (AGPAT1, Q99943); Diacylglycerol O-acyltransferase 1 (DGAT1, O75907); Phosphatidate phosphatase LPIN1 (LPIN1, Q14693)

## Metabolites
Coenzyme A; DG(24:1(15Z)/14:0/0:0); Dihydroxyacetone phosphate; Eicosadienoyl-CoA; Glycerol 3-phosphate; Hydrogen Ion; LPA(24:1(15Z)/0:0); NAD; NADH; Nervonoyl-CoA; PA(24:1(15Z)/14:0); Phosphate; TG(24:1(15Z)/14:0/20:2(11Z,14Z)); Tetradecanoyl-CoA; Water

## Steps
1. NADH + Dihydroxyacetone phosphate + Hydrogen Ion => NAD + Glycerol 3-phosphate; catalysed by Glycerol-3-phosphate dehydrogenase [NAD(+)], cytoplasmic (GPD1)
2. Nervonoyl-CoA + Glycerol 3-phosphate => Coenzyme A + LPA(24:1(15Z)/0:0); catalysed by Glycerol-3-phosphate acyltransferase 1, mitochondrial (GPAM)
3. Tetradecanoyl-CoA + LPA(24:1(15Z)/0:0) => Coenzyme A + PA(24:1(15Z)/14:0); catalysed by 1-acyl-sn-glycerol-3-phosphate acyltransferase alpha (AGPAT1)
4. Water + PA(24:1(15Z)/14:0) => DG(24:1(15Z)/14:0/0:0) + Phosphate; catalysed by Phosphatidate phosphatase LPIN1 (LPIN1)
5. DG(24:1(15Z)/14:0/0:0) + Eicosadienoyl-CoA => Coenzyme A + TG(24:1(15Z)/14:0/20:2(11Z,14Z)); catalysed by Diacylglycerol O-acyltransferase 1 (DGAT1)

## Linked pathways
Glycolysis via Dihydroxyacetone phosphate

## References
PMID 18238778, PMID 21873652, PMID 16214399, PMID 8944226, PMID 24549054, PMID 7772607, PMID 14702039, PMID 17974005

Pathway: De Novo Triacylglycerol Biosynthesis TG(24:1(15Z)/14:0/20:2(11Z,14Z)) (SMP0037067, PW037969)